AGORA 1.03 Ruminococcus flavefaciens ATCC 19208: Glycerophospholipid metabolism (part 1 of 2)
Organism: Ruminococcus flavefaciens ATCC 19208
160 reactions and 19 genes.

- 14-methyl-hexa-decanoyl-ACP + CoA <-> acyl carrier protein + fa12coa,Anteiso-C17:0 CoA Anteisoheptadecanoyl-CoA in the cytosol. 14-methyl-hexa-decanoyl-ACP[acyl-carrier-protein] transferase, encoded by g.210295.CDS.277 or g.210295.CDS.1434 or g.210295.CDS.2346.
- 2-methylbutanoyl-CoA(4-) + acyl carrier protein <-> 2-methylbutanoyl-ACP,2-methylbutyryl-ACP + CoA in the cytosol. 2-methylbutanoyl-CoA[acyl-carrier-protein] transferase, encoded by g.210295.CDS.2346 or g.210295.CDS.277 or g.210295.CDS.1434.
- 12-methyl-tetra-decanoyl-ACP + CoA <-> acyl carrier protein + fa4coa,Anteiso-C15:0 CoA Anteisopentadecanoyl-CoA in the cytosol. 12-methyl-tetra-decanoyl-ACP[acyl-carrier-protein] transferase, encoded by g.210295.CDS.1434 or g.210295.CDS.277 or g.210295.CDS.2346.
- acyl carrier protein + isobutyryl-CoA(4-) <-> 2-methylpropionyl-ACP,isobutyryl-ACP + CoA in the cytosol. 2-methylpropionyl-CoA[acyl-carrier-protein] transferase, encoded by g.210295.CDS.277 or g.210295.CDS.1434 or g.210295.CDS.2346.
- 14-methyl-pentadecanoyl-ACP + CoA <-> acyl carrier protein + fa6coa,Iso-C16:0 CoA Isohexadecanoyl-CoA in the cytosol. 14-methyl-pentadecanoyl-ACP[acyl-carrier-protein] transferase, encoded by g.210295.CDS.277 or g.210295.CDS.1434 or g.210295.CDS.2346.
- 15-methyl-hexa-decanoyl-ACP + CoA <-> acyl carrier protein + fa11coa, Iso-C17:0 CoA Isoheptadecanoyl-CoA in the cytosol. 15-methyl-hexa-decanoyl-ACP[acyl-carrier-protein] transferase, encoded by g.210295.CDS.2346 or g.210295.CDS.1434 or g.210295.CDS.277.
- 13-methyl-tetra-decanoyl-ACP + CoA <-> acyl carrier protein + fa3coa,Iso-C15:0 CoA Isopentadecanoyl-CoA in the cytosol. 13-methyl-tetra-decanoyl-ACP[acyl-carrier-protein] transferase, encoded by g.210295.CDS.277 or g.210295.CDS.1434 or g.210295.CDS.2346.
- 12-methyl-tridecanoyl-ACP + CoA <-> acyl carrier protein + fa1coa,Iso-C14:0 CoA Isotetradecanoyl-CoA in the cytosol. 12-methyl-tridecanoyl-ACP[acyl-carrier-protein] transferase, encoded by g.210295.CDS.2346 or g.210295.CDS.277 or g.210295.CDS.1434.
- acyl carrier protein + Isovaleryl-CoA <-> 3-methylbutanoyl-ACP,isovaleryl-ACP + CoA in the cytosol. 3-methylbutanoyl-CoA[acyl-carrier-protein] transferase, encoded by g.210295.CDS.2346 or g.210295.CDS.277 or g.210295.CDS.1434.
- CoA + Palmitoyl-ACP (n-C16:0ACP) <-> acyl carrier protein + Palmitoyl-CoA (n-C16:0CoA) in the cytosol. hexadecanoyl-ACP[acyl-carrier-protein] transferase, encoded by g.210295.CDS.2346 or g.210295.CDS.1434 or g.210295.CDS.277.
- CoA + Octadecanoyl-ACP (n-C18:0ACP) <-> acyl carrier protein + Stearoyl-CoA (n-C18:0CoA) in the cytosol. stearyl-ACP[acyl-carrier-protein] transferase, encoded by g.210295.CDS.1434 or g.210295.CDS.277 or g.210295.CDS.2346.
- CoA + Myristoyl-ACP (n-C14:0ACP) <-> acyl carrier protein + Tetradecanoyl-CoA (n-C14:0CoA) in the cytosol. tetradecanoyl-ACP[acyl-carrier-protein] transferase, encoded by g.210295.CDS.2346 or g.210295.CDS.1434 or g.210295.CDS.277.
- 1-tetradecanoyl-sn-glycerol 3-phosphate + Tetradecanoyl-CoA (n-C14:0CoA) -> CoA + 1,2-ditetradecanoyl-sn-glycerol 3-phosphate in the cytosol. myristoyl-1-acylglycerol-3-phosphate O-acyltransferase, encoded by g.210295.CDS.2796.
- CTP + H+ + 1,2-ditetradecanoyl-sn-glycerol 3-phosphate -> CDP-1,2-ditetradecanoylglycerol + Diphosphate in the cytosol. CDP-diacylglycerol synthetase (n-C14:0) (EC 2.7.7.41), encoded by g.210295.CDS.1344.
- CDP-1,2-ditetradecanoylglycerol + Glycerol 3-phosphate -> CMP + H+ + Phosphatidylglycerophosphate (ditetradecanoyl, n-C14:0) in the cytosol. Phosphatidylglycerol synthase (n-C14:0), encoded by g.210295.CDS.572.
- CDP-1,2-ditetradecanoylglycerol + L-serine -> CMP + H+ + phosphatidylserine (ditetradecanoyl, n-C14:0) in the cytosol. Phosphatidylserine syntase (n-C14:0), encoded by g.210295.CDS.439 or g.210295.CDS.3057.
- H+ + phosphatidylserine (ditetradecanoyl, n-C14:0) -> CO2 + phosphatidylethanolamine (ditetradecanoyl, n-C14:0) in the cytosol. Phosphatidylserine decarboxylase (n-C14:0), encoded by g.210295.CDS.965.
- 1-octadecanoyl-sn-glycerol 3-phosphate + Stearoyl-CoA (n-C18:0CoA) -> CoA + 1,2-dioctadecanoyl-sn-glycerol 3-phosphate in the cytosol. stearoyl-1-acylglycerol-3-phosphate O-acyltransferase, encoded by g.210295.CDS.2796.
- CTP + H+ + 1,2-dioctadecanoyl-sn-glycerol 3-phosphate -> CDP-1,2-dioctadecanoylglycerol + Diphosphate in the cytosol. CDP-diacylglycerol synthetase (n-C18:0) (EC 2.7.7.41), encoded by g.210295.CDS.1344.
- CDP-1,2-dioctadecanoylglycerol + Glycerol 3-phosphate -> CMP + H+ + Phosphatidylglycerophosphate (dioctadecanoyl, n-C18:0) in the cytosol. Phosphatidylglycerol synthase (n-C18:0) (EC 2.7.8.5), encoded by g.210295.CDS.572.
- H2O + Phosphatidylglycerophosphate (dioctadecanoyl, n-C18:0) -> Phosphatidylglycerol (dioctadecanoyl, n-C18:0) + phosphate in the cytosol. phosphatidylglycerol phosphate phosphatase (n-C18:0) (EC 3.1.3.27), encoded by unknown gene.
- 2 Phosphatidylglycerol (dioctadecanoyl, n-C18:0) <-> cardiolipin (tetraoctadecanoyl, n-C18:0) + Glycerol in the cytosol. stearoyl-cardiolipin synthase, encoded by g.210295.CDS.1438.
- 2 Phosphatidylglycerol (ditetradecanoyl, n-C14:0) <-> cardiolipin (tetratetradecanoyl, n-C14:0) + Glycerol in the cytosol. myristoyl-cardiolipin synthase, encoded by g.210295.CDS.1438.
- 2 Phosphatidylglycerol (dihexadecanoyl, n-C16:0) <-> cardiolipin (tetrahexadecanoyl, n-C16:0) + Glycerol in the cytosol. palmitoyl-cardiolipin synthase, encoded by g.210295.CDS.1438.
- 2 Phosphatidylglycerol (12-methyl-tetradecanoyl, anteiso-C15) <-> cardiolipin (12-methyl-tetradecanoyl, anteiso-C15) + Glycerol in the cytosol. anteisopentadecanoyl-cardiolipin synthase, encoded by g.210295.CDS.1438.
- 2 Phosphatidylglycerol (14-methyl-hexadecanoyl, anteiso-C17) <-> cardiolipin (14-methyl-hexadecanoyl, anteiso-C17) + Glycerol in the cytosol. anteisoheptadecanoyl-cardiolipin synthase, encoded by g.210295.CDS.1438.
- 2 Phosphatidylglycerol (12-methyltridecanoyl, iso-C14) <-> cardiolipin (12-methyl-tridecanoyl, iso-C14) + Glycerol in the cytosol. isotetradecanoyl-cardiolipin synthase, encoded by g.210295.CDS.1438.
- 2 Phosphatidylglycerol (13-methyltetradecanoyl, iso-C15) <-> cardiolipin (13-methyl-tetradecanoyl, iso-C15) + Glycerol in the cytosol. isopentadecanoyl-cardiolipin synthase, encoded by g.210295.CDS.1438.
- 2 Phosphatidylglycerol (14-methylpentadecanoyl, iso-C16) <-> cardiolipin (14-methyl-pentadecanoyl, iso-C16) + Glycerol in the cytosol. isohexadecanoyl-cardiolipin synthase, encoded by g.210295.CDS.1438.
- 2 Phosphatidylglycerol (15-methyl-hexadecanoyl, iso-C17) <-> cardiolipin (15-methyl-hexadecanoyl, iso-C17) + Glycerol in the cytosol. isoheptadecanoyl-cardiolipin synthase, encoded by g.210295.CDS.1438.
- CDP-1,2-dioctadecanoylglycerol + L-serine -> CMP + H+ + phosphatidylserine (dioctadecanoyl, n-C18:0) in the cytosol. Phosphatidylserine syntase (n-C18:0) (EC 2.7.8.8), encoded by g.210295.CDS.439 or g.210295.CDS.3057.
- H+ + phosphatidylserine (dioctadecanoyl, n-C18:0) -> CO2 + phosphatidylethanolamine (dioctadecanoyl, n-C18:0) in the cytosol. Phosphatidylserine decarboxylase (n-C18:0) (EC 4.1.1.65), encoded by g.210295.CDS.965.
- H2O + 1,2-dioctadecanoyl-sn-glycerol 3-phosphate -> 1,2-Diacyl-sn-glycerol (dioctadecanoyl, n-C18:0) + phosphate in the cytosol. Phosphatidate phosphatase (n-C18:0), no gene assigned.
- 1-hexadecanoyl-sn-glycerol 3-phosphate + Palmitoyl-CoA (n-C16:0CoA) -> CoA + 1,2-dihexadecanoyl-sn-glycerol 3-phosphate in the cytosol. palmitoyl-1-acylglycerol-3-phosphate O-acyltransferase, encoded by g.210295.CDS.2796.
- CTP + H+ + 1,2-dihexadecanoyl-sn-glycerol 3-phosphate -> CDP-1,2-dihexadecanoylglycerol + Diphosphate in the cytosol. CDP-diacylglycerol synthetase (n-C16:0) (EC 2.7.7.41), encoded by g.210295.CDS.1344.
- CDP-1,2-dihexadecanoylglycerol + Glycerol 3-phosphate -> CMP + H+ + Phosphatidylglycerophosphate (dihexadecanoyl, n-C16:0) in the cytosol. Phosphatidylglycerol synthase (n-C16:0) (EC 2.7.8.5), encoded by g.210295.CDS.572.
- CDP-1,2-dihexadecanoylglycerol + L-serine -> CMP + H+ + phosphatidylserine (dihexadecanoyl, n-C16:0) in the cytosol. Phosphatidylserine syntase (n-C16:0) (EC 2.7.8.8), encoded by g.210295.CDS.3057 or g.210295.CDS.439.
- H+ + phosphatidylserine (dihexadecanoyl, n-C16:0) -> CO2 + phosphatidylethanolamine (dihexadecanoyl, n-C16:0) in the cytosol. Phosphatidylserine decarboxylase (n-C16:0) (EC 4.1.1.65), encoded by g.210295.CDS.965.
- 1-isotetradecanoyl-sn-glycerol 3-phosphate (12-methyl-tridecanoyl, iso-C14) + fa1coa,Iso-C14:0 CoA Isotetradecanoyl-CoA -> CoA + H+ + 1,2-diisotetradecanoyl-sn-glycerol 3-phosphate (12-methyl-tridecanoyl, iso-C14) in the cytosol. isotetradecanoyl-1-acylglycerol-3-phosphate O-acyltransferase, encoded by g.210295.CDS.2796.
- CTP + H+ + 1,2-diisotetradecanoyl-sn-glycerol 3-phosphate (12-methyl-tridecanoyl, iso-C14) -> CDP-1,2-diisotetradecanoylglycerol (12-methyl-tridecanoyl, iso-C14) + Diphosphate in the cytosol. isotetradecanoyl-phosphatidate cytidylyltransferase, encoded by g.210295.CDS.1344.
- CDP-1,2-diisotetradecanoylglycerol (12-methyl-tridecanoyl, iso-C14) + Glycerol 3-phosphate -> CMP + H+ + Phosphatidylglycerophosphate (12-methyltridecanoyl, iso-C14) in the cytosol. isotetradecanoyl-CDPdiacylglycerolsn-glycerol-3-phosphate 3-phosphatidyltransferase, encoded by g.210295.CDS.572.
- CDP-1,2-diisotetradecanoylglycerol (12-methyl-tridecanoyl, iso-C14) + L-serine -> CMP + H+ + Phosphatidylserine (12-methyl-tridecanoyl, iso-C14) in the cytosol. isotetradecanoyl-CDPdiacylglycerol-serine O-phosphatidyltransferase, encoded by g.210295.CDS.439 or g.210295.CDS.3057.
- H+ + Phosphatidylserine (12-methyl-tridecanoyl, iso-C14) -> CO2 + Phosphatidylethanolamine (12-methyl-tridecanoyl, iso-C14) in the cytosol. isotetradecanoyl-phosphatidylserine decarboxylase, encoded by g.210295.CDS.965.
- Glycerol 3-phosphate + H+ + fa1coa,Iso-C14:0 CoA Isotetradecanoyl-CoA -> 1-isotetradecanoyl-sn-glycerol 3-phosphate (12-methyl-tridecanoyl, iso-C14) + CoA in the cytosol. isotetradecanoyl-glycerol-3-phosphate O-acyltransferase, encoded by (g.210295.CDS.2170 or g.210295.CDS.1307) and g.210295.CDS.2092.
- 1-isopentadecanoyl-sn-glycerol 3-phosphate (13-methyl-tetradecanoyl, iso-C15) + fa3coa,Iso-C15:0 CoA Isopentadecanoyl-CoA -> CoA + H+ + 1,2-diisopentadecanoyl-sn-glycerol 3-phosphate (13-methyl-tetradecanoyl, iso-C15) in the cytosol. isopentadecanoyl-1-acylglycerol-3-phosphate O-acyltransferase, encoded by g.210295.CDS.2796.
- CTP + H+ + 1,2-diisopentadecanoyl-sn-glycerol 3-phosphate (13-methyl-tetradecanoyl, iso-C15) -> CDP-1,2-diisopentadecanoylglycerol (13-methyl-tetradecanoyl, iso-C15) + Diphosphate in the cytosol. isopentadecanoyl-phosphatidate cytidylyltransferase, encoded by g.210295.CDS.1344.
- CDP-1,2-diisopentadecanoylglycerol (13-methyl-tetradecanoyl, iso-C15) + Glycerol 3-phosphate -> CMP + H+ + Phosphatidylglycerophosphate (13-methyltetradecanoyl, iso-C15) in the cytosol. isopentadecanoyl-CDPdiacylglycerolsn-glycerol-3-phosphate 3-phosphatidyltransferase, encoded by g.210295.CDS.572.
- CDP-1,2-diisopentadecanoylglycerol (13-methyl-tetradecanoyl, iso-C15) + L-serine -> CMP + H+ + Phosphatidylserine (13-methyl-tetradecanoyl, iso-C15) in the cytosol. isopentadecanoyl-CDPdiacylglycerol-serine O-phosphatidyltransferase, encoded by g.210295.CDS.3057 or g.210295.CDS.439.
- H+ + Phosphatidylserine (13-methyl-tetradecanoyl, iso-C15) -> CO2 + Phosphatidylethanolamine (13-methyl-tetradecanoyl, iso-C15) in the cytosol. isopentadecanoyl-phosphatidylserine decarboxylase, encoded by g.210295.CDS.965.
- Glycerol 3-phosphate + H+ + fa3coa,Iso-C15:0 CoA Isopentadecanoyl-CoA -> 1-isopentadecanoyl-sn-glycerol 3-phosphate (13-methyl-tetradecanoyl, iso-C15) + CoA in the cytosol. isopentadecanoyl-glycerol-3-phosphate O-acyltransferase, encoded by g.210295.CDS.2092 and (g.210295.CDS.2170 or g.210295.CDS.1307).
- 1-isoheptadecanoyl-sn-glycerol 3-phosphate (15-methyl-hexadecanoyl, iso-C17) + fa11coa, Iso-C17:0 CoA Isoheptadecanoyl-CoA -> CoA + 1,2-diisoheptadecanoyl-sn-glycerol 3-phosphate (15-methyl-hexadecanoyl, iso-C17) in the cytosol. isoheptadecanoyl-1-acylglycerol-3-phosphate O-acyltransferase, encoded by g.210295.CDS.2796.
- CTP + H+ + 1,2-diisoheptadecanoyl-sn-glycerol 3-phosphate (15-methyl-hexadecanoyl, iso-C17) -> CDP-1,2-diisoheptadecanoylglycerol (15-methyl-hexadecanoyl, iso-C17) + Diphosphate in the cytosol. isoheptadecanoyl-phosphatidate cytidylyltransferase, encoded by g.210295.CDS.1344.
- CDP-1,2-diisoheptadecanoylglycerol (15-methyl-hexadecanoyl, iso-C17) + Glycerol 3-phosphate -> CMP + H+ + Phosphatidylglycerophosphate (15-methyl-hexadecanoyl, iso-C17) in the cytosol. isoheptadecanoyl-CDPdiacylglycerolsn-glycerol-3-phosphate 3-phosphatidyltransferase, encoded by g.210295.CDS.572.
- H2O + Phosphatidylglycerophosphate (15-methyl-hexadecanoyl, iso-C17) -> Phosphatidylglycerol (15-methyl-hexadecanoyl, iso-C17) + phosphate in the cytosol. isoheptadecanoyl-Phosphatidylglycerophosphate phosphohydrolase, encoded by unknown gene.
- CDP-1,2-diisoheptadecanoylglycerol (15-methyl-hexadecanoyl, iso-C17) + L-serine -> CMP + H+ + Phosphatidylserine (15-methyl-hexadecanoyl, iso-C17) in the cytosol. isoheptadecanoyl-CDPdiacylglycerol-serine O-phosphatidyltransferase, encoded by g.210295.CDS.439 or g.210295.CDS.3057.
- H+ + Phosphatidylserine (15-methyl-hexadecanoyl, iso-C17) -> CO2 + Phosphatidylethanolamine (15-methyl-hexadecanoyl, iso-C17) in the cytosol. isoheptadecanoyl-phosphatidylserine decarboxylase, encoded by g.210295.CDS.965.
- H2O + 1,2-diisoheptadecanoyl-sn-glycerol 3-phosphate (15-methyl-hexadecanoyl, iso-C17) -> 1,2-Diisoheptadecanoyl-sn-glycerol + phosphate in the cytosol. isoheptadecanoyl-phosphatidic acid phosphatase, no gene assigned.
- Glycerol 3-phosphate + fa11coa, Iso-C17:0 CoA Isoheptadecanoyl-CoA -> 1-isoheptadecanoyl-sn-glycerol 3-phosphate (15-methyl-hexadecanoyl, iso-C17) + CoA in the cytosol. isoheptadecanoyl-glycerol-3-phosphate O-acyltransferase, encoded by g.210295.CDS.2092 and (g.210295.CDS.2170 or g.210295.CDS.1307).
- 1-isohexadecanoyl-sn-glycerol 3-phosphate (14-methyl-pentadecanoyl, iso-C16) + fa6coa,Iso-C16:0 CoA Isohexadecanoyl-CoA -> CoA + H+ + 1,2-diisohexadecanoyl-sn-glycerol 3-phosphate (14-methyl-pentadecanoyl, iso-C16) in the cytosol. isohexadecanoyl-1-acylglycerol-3-phosphate O-acyltransferase, encoded by g.210295.CDS.2796.
- CTP + H+ + 1,2-diisohexadecanoyl-sn-glycerol 3-phosphate (14-methyl-pentadecanoyl, iso-C16) -> CDP-1,2-diisohexadecanoylglycerol (14-methyl-pentadecanoyl, iso-C16) + Diphosphate in the cytosol. isohexadecanoyl-phosphatidate cytidylyltransferase, encoded by g.210295.CDS.1344.
- CDP-1,2-diisohexadecanoylglycerol (14-methyl-pentadecanoyl, iso-C16) + Glycerol 3-phosphate -> CMP + H+ + Phosphatidylglycerophosphate (14-methylpentadecanoyl, iso-C16) in the cytosol. isohexadecanoyl-CDPdiacylglycerolsn-glycerol-3-phosphate 3-phosphatidyltransferase, encoded by g.210295.CDS.572.
- CDP-1,2-diisohexadecanoylglycerol (14-methyl-pentadecanoyl, iso-C16) + L-serine -> CMP + H+ + Phosphatidylserine (14-methyl-pentadecanoyl, iso-C16) in the cytosol. isohexadecanoyl-CDPdiacylglycerol-serine O-phosphatidyltransferase, encoded by g.210295.CDS.439 or g.210295.CDS.3057.
- H+ + Phosphatidylserine (14-methyl-pentadecanoyl, iso-C16) -> CO2 + Phosphatidylethanolamine (14-methyl-pentadecanoyl, iso-C16) in the cytosol. isohexadecanoyl-phosphatidylserine decarboxylase, encoded by g.210295.CDS.965.
- Glycerol 3-phosphate + H+ + fa6coa,Iso-C16:0 CoA Isohexadecanoyl-CoA -> 1-isohexadecanoyl-sn-glycerol 3-phosphate (14-methyl-pentadecanoyl, iso-C16) + CoA in the cytosol. isohexadecanoyl-glycerol-3-phosphate O-acyltransferase, encoded by (g.210295.CDS.1307 or g.210295.CDS.2170) and g.210295.CDS.2092.
- 1-anteisopentadecanoyl-sn-glycerol 3-phosphate (12-methyl-tetradecanoyl, anteiso-C15) + fa4coa,Anteiso-C15:0 CoA Anteisopentadecanoyl-CoA -> CoA + H+ + 1,2-dianteisopentadecanoyl-sn-glycerol 3-phosphate (12-methyl-tetradecanoyl, anteiso-C15) in the cytosol. anteisopentadecanoyl-1-acylglycerol-3-phosphate O-acyltransferase, encoded by g.210295.CDS.2796.
- CTP + H+ + 1,2-dianteisopentadecanoyl-sn-glycerol 3-phosphate (12-methyl-tetradecanoyl, anteiso-C15) -> CDP-1,2-dianteisopentadecanoylglycerol (12-methyl-tetradecanoyl, anteiso-C15) + Diphosphate in the cytosol. anteisopentadecanoyl-phosphatidate cytidylyltransferase, encoded by g.210295.CDS.1344.
- CDP-1,2-dianteisopentadecanoylglycerol (12-methyl-tetradecanoyl, anteiso-C15) + Glycerol 3-phosphate -> CMP + H+ + Phosphatidylglycerophosphate (12-methyl-tetradecanoyl, anteiso-C15) in the cytosol. anteisopentadecanoyl-CDPdiacylglycerolsn-glycerol-3-phosphate 3-phosphatidyltransferase, encoded by g.210295.CDS.572.
- CDP-1,2-dianteisopentadecanoylglycerol (12-methyl-tetradecanoyl, anteiso-C15) + L-serine -> CMP + H+ + Phosphatidylserine (12-methyl-tetradecanoyl, anteiso-C15) in the cytosol. anteisopentadecanoyl-CDPdiacylglycerol-serine O-phosphatidyltransferase, encoded by g.210295.CDS.439 or g.210295.CDS.3057.
- H+ + Phosphatidylserine (12-methyl-tetradecanoyl, anteiso-C15) -> CO2 + Phosphatidylethanolamine (12-methyl-tetradecanoyl, anteiso-C15) in the cytosol. anteisopentadecanoyl-phosphatidylserine decarboxylase, encoded by g.210295.CDS.965.
- fa4coa,Anteiso-C15:0 CoA Anteisopentadecanoyl-CoA + Glycerol 3-phosphate + H+ -> 1-anteisopentadecanoyl-sn-glycerol 3-phosphate (12-methyl-tetradecanoyl, anteiso-C15) + CoA in the cytosol. anteisopentadecanoyl-glycerol-3-phosphate O-acyltransferase, encoded by (g.210295.CDS.2170 or g.210295.CDS.1307) and g.210295.CDS.2092.
- 1-anteisoheptadecanoyl-sn-glycerol 3-phosphate (14-methyl-hexadecanoyl, anteiso-C17) + fa12coa,Anteiso-C17:0 CoA Anteisoheptadecanoyl-CoA -> CoA + 1,2-dianteisoheptadecanoyl-sn-glycerol 3-phosphate (14-methyl-hexadecanoyl, anteiso-C17) in the cytosol. anteisoheptadecanoyl-1-acylglycerol-3-phosphate O-acyltransferase, encoded by g.210295.CDS.2796.
- CTP + H+ + 1,2-dianteisoheptadecanoyl-sn-glycerol 3-phosphate (14-methyl-hexadecanoyl, anteiso-C17) -> CDP-1,2-dianteisoheptadecanoylglycerol (14-methyl-hexadecanoyl, anteiso-C17) + Diphosphate in the cytosol. anteisoheptadecanoyl-phosphatidate cytidylyltransferase, encoded by g.210295.CDS.1344.
- CDP-1,2-dianteisoheptadecanoylglycerol (14-methyl-hexadecanoyl, anteiso-C17) + Glycerol 3-phosphate -> CMP + H+ + Phosphatidylglycerophosphate (14-methyl-hexadecanoyl, anteiso-C17) in the cytosol. anteisoheptadecanoyl-CDPdiacylglycerolsn-glycerol-3-phosphate 3-phosphatidyltransferase, encoded by g.210295.CDS.572.
- H2O + Phosphatidylglycerophosphate (14-methyl-hexadecanoyl, anteiso-C17) -> Phosphatidylglycerol (14-methyl-hexadecanoyl, anteiso-C17) + phosphate in the cytosol. anteisoheptadecanoyl-Phosphatidylglycerophosphate phosphohydrolase, encoded by unknown gene.
- CDP-1,2-dianteisoheptadecanoylglycerol (14-methyl-hexadecanoyl, anteiso-C17) + L-serine -> CMP + H+ + Phosphatidylserine (14-methyl-hexadecanoyl, anteiso-C17) in the cytosol. anteisoheptadecanoyl-CDPdiacylglycerol-serine O-phosphatidyltransferase, encoded by g.210295.CDS.439 or g.210295.CDS.3057.
- H+ + Phosphatidylserine (14-methyl-hexadecanoyl, anteiso-C17) -> CO2 + Phosphatidylethanolamine (14-methyl-hexadecanoyl, anteiso-C17) in the cytosol. anteisoheptadecanoyl-phosphatidylserine decarboxylase, encoded by g.210295.CDS.965.